EMBL GEMs Subdoligranulum variabile DSM 15176: Cell Envelope Biosynthesis
Organism: Subdoligranulum variabile DSM 15176
109 reactions and 39 genes.
The model file names no subsystems; reactions are grouped by the subsystem or pathway that their identifiers have in BiGG, VMH, KEGG or MetaCyc, so a group may be only a fragment of its pathway.

reaction | equation | compartment | EC | gene rule | PMID
3OAR40: 3-oxoacyl-[acyl-carrier-protein] reductase (n-C4:0) | Acetoacetyl-ACP + H+ + NADPH ⇌ (3R)-3-Hydroxyacyl-[acyl-carrier protein] + NADP+ | cytosol | 1.1.1.100 | WP_007046225.1 or WP_007046556.1 or WP_007047002.1 or WP_007047085.1 | -
3HAD40: 3-hydroxyacyl-[acyl-carrier-protein] dehydratase (n-C4:0) | (3R)-3-Hydroxyacyl-[acyl-carrier protein] → But-2-enoyl-[acyl-carrier protein] + H2O | cytosol | 4.2.1.58 | WP_007047000.1 | -
EAR40x: Enoyl-[acyl-carrier-protein] reductase (NADH) (n-C4:0) | But-2-enoyl-[acyl-carrier protein] + H+ + NADH → Butyryl-ACP (n-C4:0ACP) + NAD+ | cytosol | 2.3.1.- | WP_007047004.1 | -
3OAS60: 3-oxoacyl-[acyl-carrier-protein] synthase (n-C6:0) | Butyryl-ACP (n-C4:0ACP) + H+ + Malonyl-[acyl-carrier protein] → 3-Oxohexanoyl-[acyl-carrier protein] + Acyl carrier protein + CO2 | cytosol | 2.3.1.86 | WP_007047005.1 or WP_040917705.1 | -
3OAR60: 3-oxoacyl-[acyl-carrier-protein] reductase (n-C6:0) | 3-Oxohexanoyl-[acyl-carrier protein] + H+ + NADPH ⇌ (R)-3-Hydroxyhexanoyl-[acyl-carrier protein] + NADP+ | cytosol | 2.3.1.86 | WP_007046225.1 or WP_007046556.1 or WP_007047002.1 or WP_007047085.1 | -
3HAD60: 3-hydroxyacyl-[acyl-carrier-protein] dehydratase (n-C6:0) | (R)-3-Hydroxyhexanoyl-[acyl-carrier protein] → H2O + Trans-Hex-2-enoyl-[acyl-carrier protein] | cytosol | 4.2.1.59 | WP_007047000.1 | -
EAR60x: Enoyl-[acyl-carrier-protein] reductase (NADH) (n-C6:0) | H+ + NADH + Trans-Hex-2-enoyl-[acyl-carrier protein] → Hexanoyl-ACP (n-C6:0ACP) + NAD+ | cytosol | 2.3.1.- | WP_007047004.1 | -
3OAS80: 3-oxoacyl-[acyl-carrier-protein] synthase (n-C8:0) | H+ + Hexanoyl-ACP (n-C6:0ACP) + Malonyl-[acyl-carrier protein] → 3-Oxooctanoyl-[acyl-carrier protein] + Acyl carrier protein + CO2 | cytosol | 2.3.1.86 | WP_007047005.1 or WP_040917705.1 | -
3OAR80: 3-oxoacyl-[acyl-carrier-protein] reductase (n-C8:0) | 3-Oxooctanoyl-[acyl-carrier protein] + H+ + NADPH ⇌ (R)-3-Hydroxyoctanoyl-[acyl-carrier protein] + NADP+ | cytosol | 2.3.1.86 | WP_007046225.1 or WP_007046556.1 or WP_007047002.1 or WP_007047085.1 | -
3HAD80: 3-hydroxyacyl-[acyl-carrier-protein] dehydratase (n-C8:0) | (R)-3-Hydroxyoctanoyl-[acyl-carrier protein] → H2O + Trans-Oct-2-enoyl-[acyl-carrier protein] | cytosol | 4.2.1.59 | WP_007047000.1 | -
EAR80x: Enoyl-[acyl-carrier-protein] reductase (NADH) (n-C8:0) | H+ + NADH + Trans-Oct-2-enoyl-[acyl-carrier protein] → NAD+ + Octanoyl-ACP (n-C8:0ACP) | cytosol | 2.3.1.- | WP_007047004.1 | -
3OAS100: 3-oxoacyl-[acyl-carrier-protein] synthase (n-C10:0) | H+ + Malonyl-[acyl-carrier protein] + Octanoyl-ACP (n-C8:0ACP) → 3-Oxodecanoyl-[acyl-carrier protein] + Acyl carrier protein + CO2 | cytosol | 2.3.1.86 | WP_007047005.1 or WP_040917705.1 | -
3OAR100: 3-oxoacyl-[acyl-carrier-protein] reductase (n-C10:0) | 3-Oxodecanoyl-[acyl-carrier protein] + H+ + NADPH ⇌ (R)-3-Hydroxydecanoyl-[acyl-carrier protein] + NADP+ | cytosol | 2.3.1.86 | WP_007046225.1 or WP_007046556.1 or WP_007047002.1 or WP_007047085.1 | -
3HAD100: 3-hydroxyacyl-[acyl-carrier-protein] dehydratase (n-C10:0) | (R)-3-Hydroxydecanoyl-[acyl-carrier protein] → H2O + Trans-Dec-2-enoyl-[acyl-carrier protein] | cytosol | 4.2.1.59 | WP_007047000.1 | -
EAR100x: Enoyl-[acyl-carrier-protein] reductase (NADH) (n-C10:0) | H+ + NADH + Trans-Dec-2-enoyl-[acyl-carrier protein] → Decanoyl-ACP (n-C10:0ACP) + NAD+ | cytosol | 2.3.1.- | WP_007047004.1 | -
3OAS120: 3-oxoacyl-[acyl-carrier-protein] synthase (n-C12:0) | Decanoyl-ACP (n-C10:0ACP) + H+ + Malonyl-[acyl-carrier protein] → 3-Oxododecanoyl-[acyl-carrier protein] + Acyl carrier protein + CO2 | cytosol | 2.3.1.86 | WP_007047005.1 or WP_040917705.1 | -
3OAR120: 3-oxoacyl-[acyl-carrier-protein] reductase (n-C12:0) | 3-Oxododecanoyl-[acyl-carrier protein] + H+ + NADPH ⇌ (R)-3-Hydroxydodecanoyl-[acyl-carrier protein] + NADP+ | cytosol | 2.3.1.86 | WP_007046225.1 or WP_007046556.1 or WP_007047002.1 or WP_007047085.1 | -
3HAD120: 3-hydroxyacyl-[acyl-carrier-protein] dehydratase (n-C12:0) | (R)-3-Hydroxydodecanoyl-[acyl-carrier protein] → H2O + Trans-Dodec-2-enoyl-[acyl-carrier protein] | cytosol | 4.2.1.59 | WP_007047000.1 | -
EAR120x: Enoyl-[acyl-carrier-protein] reductase (NADH) (n-C12:0) | H+ + NADH + Trans-Dodec-2-enoyl-[acyl-carrier protein] → Dodecanoyl-ACP (n-C12:0ACP) + NAD+ | cytosol | 2.3.1.- | WP_007047004.1 | -
3OAS140: 3-oxoacyl-[acyl-carrier-protein] synthase (n-C14:0) | Dodecanoyl-ACP (n-C12:0ACP) + H+ + Malonyl-[acyl-carrier protein] → 3-Oxotetradecanoyl-[acyl-carrier protein] + Acyl carrier protein + CO2 | cytosol | 2.3.1.86 | WP_007047005.1 or WP_040917705.1 | -
3OAR140: 3-oxoacyl-[acyl-carrier-protein] reductase (n-C14:0) | 3-Oxotetradecanoyl-[acyl-carrier protein] + H+ + NADPH ⇌ (R)-3-Hydroxytetradecanoyl-[acyl-carrier protein] + NADP+ | cytosol | 2.3.1.86 | WP_007046225.1 or WP_007046556.1 or WP_007047002.1 or WP_007047085.1 | -
3HAD140: 3-hydroxyacyl-[acyl-carrier-protein] dehydratase (n-C14:0) | (R)-3-Hydroxytetradecanoyl-[acyl-carrier protein] → H2O + Trans-Tetradec-2-enoyl-[acyl-carrier protein] | cytosol | 4.2.1.59 | WP_007047000.1 | -
EAR140x: Enoyl-[acyl-carrier-protein] reductase (NADH) (n-C14:0) | H+ + NADH + Trans-Tetradec-2-enoyl-[acyl-carrier protein] → Myristoyl-ACP (n-C14:0ACP) + NAD+ | cytosol | 2.3.1.- | WP_007047004.1 | -
3OAS160: 3-oxoacyl-[acyl-carrier-protein] synthase (n-C16:0) | H+ + Malonyl-[acyl-carrier protein] + Myristoyl-ACP (n-C14:0ACP) → 3-Oxohexadecanoyl-[acyl-carrier protein] + Acyl carrier protein + CO2 | cytosol | 2.3.1.86 | WP_007047005.1 or WP_040917705.1 | -
3OAR160: 3-oxoacyl-[acyl-carrier-protein] reductase (n-C16:0) | 3-Oxohexadecanoyl-[acyl-carrier protein] + H+ + NADPH ⇌ R-3-hydroxypalmitoyl-[acyl-carrier protein] + NADP+ | cytosol | 2.3.1.86 | WP_007046225.1 or WP_007046556.1 or WP_007047002.1 or WP_007047085.1 | -
3HAD160: 3-hydroxyacyl-[acyl-carrier-protein] dehydratase (n-C16:0) | R-3-hydroxypalmitoyl-[acyl-carrier protein] → H2O + Trans-Hexadec-2-enoyl-[acyl-carrier protein] | cytosol | 4.2.1.59 | WP_007047000.1 | -
EAR160x: Enoyl-[acyl-carrier-protein] reductase (NADH) (n-C16:0) | H+ + NADH + Trans-Hexadec-2-enoyl-[acyl-carrier protein] → NAD+ + Palmitoyl-ACP (n-C16:0ACP) | cytosol | 1.3.1.9 | WP_007047004.1 | -
3OAS180: 3-oxoacyl-[acyl-carrier-protein] synthase (n-C18:0) | H+ + Malonyl-[acyl-carrier protein] + Palmitoyl-ACP (n-C16:0ACP) → 3-Oxooctadecanoyl-[acyl-carrier protein] + Acyl carrier protein + CO2 | cytosol | 2.3.1.41 | WP_007047005.1 or WP_040917705.1 | -
3OAR180: 3-oxoacyl-[acyl-carrier-protein] reductase (n-C18:0) | 3-Oxooctadecanoyl-[acyl-carrier protein] + H+ + NADPH ⇌ (R)-3-Hydroxyoctadecanoyl-[acyl-carrier protein] + NADP+ | cytosol | 1.1.1.100 | WP_007046225.1 or WP_007046556.1 or WP_007047002.1 or WP_007047085.1 | -
3HAD180: 3-hydroxyacyl-[acyl-carrier-protein] dehydratase (n-C18:0) | (R)-3-Hydroxyoctadecanoyl-[acyl-carrier protein] → H2O + Trans-octadec-2-enoyl-[acyl-carrier protein] | cytosol | 4.2.1.61 | WP_007047000.1 | -
EAR180x: Enoyl-[acyl-carrier-protein] reductase (NADH) (n-C18:0) | H+ + NADH + Trans-octadec-2-enoyl-[acyl-carrier protein] → NAD+ + Octadecanoyl-ACP (n-C18:0ACP) | cytosol | 1.3.1.9 | WP_007047004.1 | -
AACPS1: Acyl-[acyl-carrier-protein] synthetase (n-C14:0) | Acyl carrier protein + ATP + Tetradecanoate (n-C14:0) → AMP + Myristoyl-ACP (n-C14:0ACP) + Diphosphate | cytosol | 6.2.1.20 | WP_007046511.1 | -
AACPS2: Acyl-[acyl-carrier-protein] synthetase  (n-C14:1) | Acyl carrier protein + ATP + Tetradecenoate (n-C14:1) → AMP + Diphosphate + Cis-tetradec-7-enoyl-[acyl-carrier protein] (n-C14:1) | cytosol | 6.2.1.20 | WP_007046511.1 | -
3OAS161: 3-oxoacyl-[acyl-carrier-protein] synthase (n-C16:1) | H+ + Malonyl-[acyl-carrier protein] + Cis-tetradec-7-enoyl-[acyl-carrier protein] (n-C14:1) → 3-oxo-cis-palm-9-eoyl-[acyl-carrier protein] + Acyl carrier protein + CO2 | cytosol | 2.3.1.41 | WP_007047005.1 or WP_040917705.1 | -
3OAR161: 3-oxoacyl-[acyl-carrier-protein] reductase (n-C16:1) | 3-oxo-cis-palm-9-eoyl-[acyl-carrier protein] + H+ + NADPH → (R)-3-hydroxy-cis-palm-9-eoyl-[acyl-carrier protein] + NADP+ | cytosol | 1.1.1.100 | WP_007046225.1 or WP_007046556.1 or WP_007047002.1 or WP_007047085.1 | -
3HAD161: 3-hydroxyacyl-[acyl-carrier-protein] dehydratase (n-C16:1) | (R)-3-hydroxy-cis-palm-9-eoyl-[acyl-carrier protein] → H2O + Trans-3-cis-9-palmitoleoyl-[acyl-carrier protein] | cytosol | 4.2.1.61 | WP_007047000.1 | -
EAR161x: Enoyl-[acyl-carrier-protein] reductase (NADH) (n-C16:1) | H+ + NADH + Trans-3-cis-9-palmitoleoyl-[acyl-carrier protein] → Cis-hexadec-9-enoyl-[acyl-carrier protein] (n-C16:1) + NAD+ | cytosol | 1.3.1.9 | WP_007047004.1 | -
3OAS181: 3-oxoacyl-[acyl-carrier-protein] synthase (n-C18:1) | H+ + Cis-hexadec-9-enoyl-[acyl-carrier protein] (n-C16:1) + Malonyl-[acyl-carrier protein] → 3-oxo-cis-vacc-11-enoyl-[acyl-carrier protein] + Acyl carrier protein + CO2 | cytosol | 2.3.1.179 | WP_007047005.1 or WP_040917705.1 | -
3OAR181: 3-oxoacyl-[acyl-carrier-protein] reductase (n-C18:1) | 3-oxo-cis-vacc-11-enoyl-[acyl-carrier protein] + H+ + NADPH → (R)-3-hydroxy-cis-vacc-11-enoyl-[acyl-carrier protein] + NADP+ | cytosol | 1.1.1.100 | WP_007046225.1 or WP_007046556.1 or WP_007047002.1 or WP_007047085.1 | -
3HAD181: 3-hydroxyacyl-[acyl-carrier-protein] dehydratase (n-C18:1) | (R)-3-hydroxy-cis-vacc-11-enoyl-[acyl-carrier protein] → H2O + Trans-3-cis-11-vacceoyl-[acyl-carrier protein] | cytosol | 4.2.1.61 | WP_007047000.1 | -
EAR181x: Enoyl-[acyl-carrier-protein] reductase (NADH) (n-C18:1) | H+ + NADH + Trans-3-cis-11-vacceoyl-[acyl-carrier protein] → NAD+ + Cis-octadec-11-enoyl-[acyl-carrier protein] (n-C18:1) | cytosol | 1.3.1.9 | WP_007047004.1 | -
AACPS3: Acyl-[acyl-carrier-protein] synthetase  (n-C16:0) | Acyl carrier protein + ATP + Hexadecanoate (n-C16:0) → AMP + Palmitoyl-ACP (n-C16:0ACP) + Diphosphate | cytosol | 6.2.1.20 | WP_007046511.1 | -
AACPS4: Acyl-[acyl-carrier-protein] synthetase  (n-C16:1) | Acyl carrier protein + ATP + Hexadecenoate (n-C16:1) → AMP + Cis-hexadec-9-enoyl-[acyl-carrier protein] (n-C16:1) + Diphosphate | cytosol | - | WP_007046511.1 | -
AACPS5: Acyl-[acyl-carrier-protein] synthetase  (n-C18:1) | Acyl carrier protein + ATP + Octadecenoate (n-C18:1) → AMP + Cis-octadec-11-enoyl-[acyl-carrier protein] (n-C18:1) + Diphosphate | cytosol | - | WP_007046511.1 | -
AACPS6: Acyl-[acyl-carrier-protein] synthetase  (n-C18:0) | Acyl carrier protein + ATP + Octadecanoate (n-C18:0) → AMP + Octadecanoyl-ACP (n-C18:0ACP) + Diphosphate | cytosol | 6.2.1.20 | WP_007046511.1 | -
AACPS7: Acyl-[acyl-carrier-protein] synthetase  (n-C12:0) | Acyl carrier protein + ATP + Dodecanoate (n-C12:0) → AMP + Dodecanoyl-ACP (n-C12:0ACP) + Diphosphate | cytosol | 6.2.1. | WP_007046511.1 | -
AACPS8: Acyl-[acyl-carrier-protein] synthetase  (n-C10:0) | Acyl carrier protein + ATP + Decanoate (n-C10:0) → AMP + Decanoyl-ACP (n-C10:0ACP) + Diphosphate | cytosol | 6.2.1.20 | WP_007046511.1 | -
AACPS9: Acyl-[acyl-carrier-protein] synthetase  (n-C8:0) | Acyl carrier protein + ATP + Octanoate (n-C8:0) → AMP + Octanoyl-ACP (n-C8:0ACP) + Diphosphate | cytosol | 6.2.1. | WP_007046511.1 | -
T2DECAI: Trans-2-decenoyl-ACP isomerase | Trans-Dec-2-enoyl-[acyl-carrier protein] ⇌ Cis-dec-3-enoyl-[acyl-carrier protein] (n-C10:1) | cytosol | - | - | -
3OAS121: 3-oxoacyl-[acyl-carrier-protein] synthase (n-C12:1) | Cis-dec-3-enoyl-[acyl-carrier protein] (n-C10:1) + H+ + Malonyl-[acyl-carrier protein] → 3-oxo-cis-dodec-5-enoyl-[acyl-carrier protein] + Acyl carrier protein + CO2 | cytosol | 2.3.1.41 | WP_007047005.1 or WP_040917705.1 | -
3OAR121: 3-oxoacyl-[acyl-carrier-protein] reductase (n-C12:1) | 3-oxo-cis-dodec-5-enoyl-[acyl-carrier protein] + H+ + NADPH → (R)-3-hydroxy-cis-dodec-5-enoyl-[acyl-carrier protein] + NADP+ | cytosol | 1.1.1.100 | WP_007046225.1 or WP_007046556.1 or WP_007047002.1 or WP_007047085.1 | -
3HAD121: 3-hydroxyacyl-[acyl-carrier-protein] dehydratase (n-C12:1) | (R)-3-hydroxy-cis-dodec-5-enoyl-[acyl-carrier protein] → H2O + Trans-3-cis-5-dodecenoyl-[acyl-carrier protein] | cytosol | 4.2.1.61 | WP_007047000.1 | -
EAR121x: Enoyl-[acyl-carrier-protein] reductase (NADH) (n-C12:1) | H+ + NADH + Trans-3-cis-5-dodecenoyl-[acyl-carrier protein] → Cis-dodec-5-enoyl-[acyl-carrier protein] (n-C12:1) + NAD+ | cytosol | 1.3.1.9 | WP_007047004.1 | -
3OAS141: 3-oxoacyl-[acyl-carrier-protein] synthase (n-C14:1) | Cis-dodec-5-enoyl-[acyl-carrier protein] (n-C12:1) + H+ + Malonyl-[acyl-carrier protein] → 3-oxo-cis-myristol-7-eoyl-[acyl-carrier protein] + Acyl carrier protein + CO2 | cytosol | 2.3.1.41 | WP_007047005.1 or WP_040917705.1 | -
3OAR141: 3-oxoacyl-[acyl-carrier-protein] reductase (n-C14:1) | 3-oxo-cis-myristol-7-eoyl-[acyl-carrier protein] + H+ + NADPH → (R)-3-hydroxy-cis-myristol-7-eoyl-[acyl-carrier protein] + NADP+ | cytosol | 1.1.1.100 | WP_007046225.1 or WP_007046556.1 or WP_007047002.1 or WP_007047085.1 | -
3HAD141: 3-hydroxyacyl-[acyl-carrier-protein] dehydratase (n-C14:1) | (R)-3-hydroxy-cis-myristol-7-eoyl-[acyl-carrier protein] → H2O + Trans-3-cis-7-myristoleoyl-[acyl-carrier protein] | cytosol | 4.2.1.61 | WP_007047000.1 | -
EAR141x: Enoyl-[acyl-carrier-protein] reductase (NADH) (n-C14:1) | H+ + NADH + Trans-3-cis-7-myristoleoyl-[acyl-carrier protein] → NAD+ + Cis-tetradec-7-enoyl-[acyl-carrier protein] (n-C14:1) | cytosol | 1.3.1.9 | WP_007047004.1 | -
ALAALAr: D-alanine-D-alanine ligase (reversible) | 2 D-Alanine + ATP ⇌ ADP + D-Alanyl-D-alanine + H+ + Phosphate | cytosol | 6.3.2.4 | WP_007047806.1 | -
UGMDDS: UDP-N-acetylmuramoyl-L-alanyl-D-glutamyl-meso-2,6-diaminopimeloyl-D-alanyl-D-alanine synthetase | D-Alanyl-D-alanine + ATP + UDP-N-acetylmuramoyl-L-alanyl-D-gamma-glutamyl-meso-2,6-diaminopimelate → ADP + H+ + Phosphate + UDP-N-acetylmuramoyl-L-alanyl-D-glutamyl-meso-2,6-diaminopimeloyl-D-alanyl-D-alanine | cytosol | 6.3.2.10 | WP_007046991.1 | -
PAPPT3: Phospho-N-acetylmuramoyl-pentapeptide-transferase (meso-2,6-diaminopimelate) | Undecaprenyl phosphate + UDP-N-acetylmuramoyl-L-alanyl-D-glutamyl-meso-2,6-diaminopimeloyl-D-alanyl-D-alanine → Undecaprenyl-diphospho-N-acetylmuramoyl-L-alanyl-D-glutamyl-meso-2,6-diaminopimeloyl-D-alanyl-D-alanine + UMP | cytosol | 2.7.8.13 | WP_007046990.1 | -
UAGPT3: UDP-N-acetylglucosamine-N-acetylmuramyl-(pentapeptide)pyrophosphoryl-undecaprenol N-acetylglucosamine transferase | UDP-N-acetyl-D-glucosamine + Undecaprenyl-diphospho-N-acetylmuramoyl-L-alanyl-D-glutamyl-meso-2,6-diaminopimeloyl-D-alanyl-D-alanine → H+ + Undecaprenyl-diphospho-N-acetylmuramoyl-(N-acetylglucosamine)-L-ala-D-glu-meso-2,6-diaminopimeloyl-D-ala-D-ala + UDP | cytosol | 2.4.1.227 | WP_007046988.1 | -
FACOAE100: Fatty-acid-CoA thioesterase (decanoate) | Decanoyl-CoA (n-C10:0CoA) + H2O → CoA + Decanoate (n-C10:0) + H+ | cytosol | 3.1.2.2 | - | -
FACOAE80: Fatty-acid-CoA thioesterase (octanoate) | H2O + Octanoyl-CoA (n-C8:0CoA) → CoA + H+ + Octanoate (n-C8:0) | cytosol | - | - | -
FACOAL120t2pp: Fatty-acid-CoA ligase (dodecanoate transport via vectoral Co-A coupling) | ATP [cytosol] + CoA [cytosol] + Dodecanoate (n-C12:0) [periplasm] + H+ [periplasm] → AMP [cytosol] + Dodecanoyl-CoA (n-C12:0CoA) [cytosol] + H+ [cytosol] + Diphosphate [cytosol] | several | - | - | -
FACOAL141t2pp: Fatty-acid-CoA ligase (tetradecenoate transport via vectoral Co-A coupling) | ATP [cytosol] + CoA [cytosol] + H+ [periplasm] + Tetradecenoate (n-C14:1) [periplasm] → AMP [cytosol] + H+ [cytosol] + Diphosphate [cytosol] + Tetradecenoyl-CoA (n-C14:1CoA) [cytosol] | several | - | - | -
FACOAE141: Fatty-acid-CoA thioesterase (tetradecenoate) | H2O + Tetradecenoyl-CoA (n-C14:1CoA) → CoA + H+ + Tetradecenoate (n-C14:1) | cytosol | - | - | -
FACOAL161t2pp: Fatty-acid-CoA ligase (hexadecenoate transport via vectoral Co-A coupling) | ATP [cytosol] + CoA [cytosol] + H+ [periplasm] + Hexadecenoate (n-C16:1) [periplasm] → AMP [cytosol] + H+ [cytosol] + Hexadecenoyl-CoA (n-C16:1CoA) [cytosol] + Diphosphate [cytosol] | several | - | - | -
FACOAE161: Fatty-acid-CoA thioesterase (hexadecenoate) | H2O + Hexadecenoyl-CoA (n-C16:1CoA) → CoA + H+ + Hexadecenoate (n-C16:1) | cytosol | - | - | -
FACOAL181t2pp: Fatty-acid-CoA ligase (octadecenoate transport via vectoral Co-A coupling) | ATP [cytosol] + CoA [cytosol] + H+ [periplasm] + Octadecenoate (n-C18:1) [periplasm] → AMP [cytosol] + H+ [cytosol] + Octadecenoyl-CoA (n-C18:1CoA) [cytosol] + Diphosphate [cytosol] | several | - | - | -
FACOAE181: Fatty-acid-CoA thioesterase (octadecenoate) | H2O + Octadecenoyl-CoA (n-C18:1CoA) → CoA + H+ + Octadecenoate (n-C18:1) | cytosol | - | - | -
G1PACT: Glucosamine-1-phosphate N-acetyltransferase | Acetyl-CoA + D-Glucosamine 1-phosphate → N-Acetyl-D-glucosamine 1-phosphate + CoA + H+ | cytosol | 2.3.1.157 | WP_007047146.1 | -
UAGDP: UDP-N-acetylglucosamine diphosphorylase | N-Acetyl-D-glucosamine 1-phosphate + H+ + UTP → Diphosphate + UDP-N-acetyl-D-glucosamine | cytosol | 2.7.7.23 | WP_007047146.1 | -
UAGCVT: UDP-N-acetylglucosamine 1-carboxyvinyltransferase | Phosphoenolpyruvate + UDP-N-acetyl-D-glucosamine → Phosphate + UDP-N-acetyl-3-O-(1-carboxyvinyl)-D-glucosamine | cytosol | 2.5.1.7 | WP_007046801.1 or WP_050764691.1 | -
UAPGR: UDP-N-acetylenolpyruvoylglucosamine reductase | H+ + NADPH + UDP-N-acetyl-3-O-(1-carboxyvinyl)-D-glucosamine → NADP+ + UDP-N-acetylmuramate | cytosol | 1.3.1.98 | WP_007046438.1 | -
UAMAS: UDP-N-acetylmuramoyl-L-alanine synthetase | L-Alanine + ATP + UDP-N-acetylmuramate → ADP + H+ + Phosphate + UDP-N-acetylmuramoyl-L-alanine | cytosol | 6.3.2.8 | WP_007046652.1 | -
UAMAGS: UDP-N-acetylmuramoyl-L-alanyl-D-glutamate synthetase | ATP + D-Glutamate + UDP-N-acetylmuramoyl-L-alanine → ADP + H+ + Phosphate + UDP-N-acetylmuramoyl-L-alanyl-D-glutamate | cytosol | 6.3.2.9 | WP_007047263.1 | -
UAAGDS: UDP-N-acetylmuramoyl-L-alanyl-D-glutamyl-meso-2,6-diaminopimelate synthetase | Meso-2,6-Diaminoheptanedioate + ATP + UDP-N-acetylmuramoyl-L-alanyl-D-glutamate → ADP + H+ + Phosphate + UDP-N-acetylmuramoyl-L-alanyl-D-gamma-glutamyl-meso-2,6-diaminopimelate | cytosol | 6.3.2.13 | WP_007045727.1 | -
G1PCTYT: Alpha-D-glucose cytidylyltransferase | CTP + D-Glucose 1-phosphate + H+ ⇌ Diphosphate + CDP-glucose | cytosol | 2.7.7.33 | WP_007047347.1 | -
CDPGLC46DH: CDP glucose 4 6 dehydratase | CDP-glucose → H2O + CDP-4-dehydro-6-deoxy-D-glucose | cytosol | 4.2.1.45 | - | -
CDP4D6DGLCRx: CDP 4 dehydro 6 deoxyglucose reductase | H+ + NADH + CDP-4-dehydro-6-deoxy-D-glucose → H2O + NAD+ + CDP-4-dehydro-3-6-dideoxy-D-glucose | cytosol | - | - | -
CDPABEQS: CDP abequose synthase | H+ + NADH + CDP-4-dehydro-3-6-dideoxy-D-glucose → NAD+ + CDP-abequose | cytosol | - | - | -
UDCPAT: Abequosyl transferase | CDP-abequose + Undecaprenyl diphosphate galactose-rhamnose-mannose → CDP + H+ + Undecaprenyl diphosphate galactose-rhamnose-mannose-abequose | cytosol | - | - | -
OACT: O-antigen Acetyl-Transferase | Acetyl-CoA + Undecaprenyl diphosphate galactose-rhamnose-mannose-abequose → CoA + Undecaprenyl diphosphate galactose-rhamnose-mannose-abequose-acetyl | cytosol | - | - | -
G1PTT: Glucose-1-phosphate thymidylyltransferase | DTTP + D-Glucose 1-phosphate + H+ → DTDPglucose + Diphosphate | cytosol | 2.7.7.24 | WP_007046692.1 or WP_007047442.1 | -
TDPGDH: DTDPglucose 4,6-dehydratase | DTDPglucose → DTDP-4-dehydro-6-deoxy-D-glucose + H2O | cytosol | 4.2.1.46 | WP_007046690.1 or WP_007046726.1 or WP_007047441.1 or WP_040917857.1 | -
TDPDRE: DTDP-4-dehydrorhamnose 3,5-epimerase | DTDP-4-dehydro-6-deoxy-D-glucose → DTDP-4-dehydro-6-deoxy-L-mannose | cytosol | 5.1.3.13 | WP_007045840.1 | -
TDPDRR: DTDP-4-dehydrorhamnose reductase | DTDP-4-dehydro-6-deoxy-L-mannose + H+ + NADPH → DTDP-L-rhamnose + NADP+ | cytosol | 1.1.1.133 | WP_007046691.1 or WP_007047637.1 | -
UDCPRT: Rhamnosyl transferase | DTDP-L-rhamnose + Undecaprenyl diphosphate galactose → DTDP + H+ + Undecaprenyl diphosphate galactose-rhamnose | cytosol | - | - | -
UDCPMT: Mannosyl transferase | GDP-D-mannose + Undecaprenyl diphosphate galactose-rhamnose → GDP + H+ + Undecaprenyl diphosphate galactose-rhamnose-mannose | cytosol | - | - | -
GALUi: UTP-glucose-1-phosphate uridylyltransferase (irreversible) | D-Glucose 1-phosphate + H+ + UTP → Diphosphate + UDPglucose | cytosol | 2.7.7.9 | WP_007046719.1 | -
UDPGD: UDPglucose 6-dehydrogenase | H2O + 2 NAD+ + UDPglucose → 3 H+ + 2 NADH + UDP-D-glucuronate | cytosol | 1.1.1.22 | WP_007047888.1 | -
GF6PTA: Glutamine-fructose-6-phosphate transaminase | D-Fructose 6-phosphate + L-Glutamine → D-Glucosamine 6-phosphate + L-Glutamate | cytosol | 2.6.1.16 | WP_007046727.1 | -
PGAMT: Phosphoglucosamine mutase | D-Glucosamine 1-phosphate ⇌ D-Glucosamine 6-phosphate | cytosol | 5.4.2.10 | WP_007047591.1 | -
GLUR: Glutamate racemase | D-Glutamate ⇌ L-Glutamate | cytosol | 5.1.1.3 | WP_007047807.1 | -
MDDCP5ex: Murein D,D-carboxypeptidase (murein5p3p) (periplasm) | H2O + Two linked disacharide pentapeptide and tripeptide murein units (uncrosslinked, middle of chain) → D-Alanine + Two linked disacharide tetrapeptide and tripeptide murein units (uncrosslinked, middle of chain) | extracellular space | 3.4.16.4 | WP_007046796.1 | -
MPTGex: Murein polymerizing transglycosylase | 2 Undecaprenyl-diphospho-N-acetylmuramoyl-(N-acetylglucosamine)-L-ala-D-glu-meso-2,6-diaminopimeloyl-D-ala-D-ala → 2 H+ + Two linked disacharide pentapeptide murein units (uncrosslinked, middle of chain) + 2 Undecaprenyl diphosphate | extracellular space | - | WP_007047080.1 | -
MCTP1Aex: Murein crosslinking transpeptidase 1A:(A2pm->D-ala) (periplasm) | Two linked disacharide pentapeptide murein units (uncrosslinked, middle of chain) → D-Alanine + Two disacharide linked murein units, pentapeptide crosslinked tetrapeptide (A2pm->D-ala) (middle of chain) | extracellular space | - | WP_007047080.1 | -
MDDCP1ex: Murein D,D-carboxypeptidase (murein5px4p) (periplasm) | H2O + Two disacharide linked murein units, pentapeptide crosslinked tetrapeptide (A2pm->D-ala) (middle of chain) → D-Alanine + Two disacharide linked murein units, tetrapeptide corsslinked tetrapeptide (A2pm->D-ala) (middle of chain) | extracellular space | 3.4.16.4 | WP_007046796.1 | -
MCTP1Bex: Murein crosslinking transpeptidase 1B:(A2pm->A2pm) (periplasm) | Two linked disacharide pentapeptide murein units (uncrosslinked, middle of chain) → D-Alanyl-D-alanine + Two disacharide linked murein units, pentapeptide corsslinked tripeptide (A2pm->A2pm) (middle of chain) | extracellular space | - | WP_007047080.1 | -
MDDCP3ex: Murein D,D-carboxypeptidase (murein5p5p) (periplasm) | H2O + Two linked disacharide pentapeptide murein units (uncrosslinked, middle of chain) → D-Alanine + Two linked disacharide pentapeptide and tetrapeptide murein units (uncrosslinked, middle of chain) | extracellular space | 3.4.16.4 | WP_007046796.1 | -
MDDCP4ex: Murein D,D-carboxypeptidase (murein5p4p) (periplasm) | H2O + Two linked disacharide pentapeptide and tetrapeptide murein units (uncrosslinked, middle of chain) → D-Alanine + Two linked disacharide tetrapeptide murein units (uncrosslinked, middle of chain) | extracellular space | 3.4.16.4 | WP_007046796.1 | -
MPTG2ex: Murein polymerizing transglycosylase 2 (three linked units) | Two linked disacharide pentapeptide murein units (uncrosslinked, middle of chain) + Undecaprenyl-diphospho-N-acetylmuramoyl-(N-acetylglucosamine)-L-ala-D-glu-meso-2,6-diaminopimeloyl-D-ala-D-ala → H+ + Three linked disacharide pentapeptide murein units (uncrosslinked, middle of chain) + Undecaprenyl diphosphate | extracellular space | - | WP_007047080.1 | -
MCTP2Aex: Murein crosslinking transpeptidase 1A:(A2pm->D-ala) (periplasm) | Three linked disacharide pentapeptide murein units (uncrosslinked, middle of chain) → 2 D-Alanine + Three disacharide linked murein units (pentapeptide crosslinked tetrapeptide (A2pm->D-ala) tetrapeptide corsslinked tetrapeptide (A2pm->D-ala)) (middle of chain) | extracellular space | - | WP_007047080.1 | -
MDDCP2ex: Murein D,D-carboxypeptidase (murein5px4px4p) (periplasm) | H2O + Three disacharide linked murein units (pentapeptide crosslinked tetrapeptide (A2pm->D-ala) tetrapeptide corsslinked tetrapeptide (A2pm->D-ala)) (middle of chain) → D-Alanine + Three disacharide linked murein units (tetrapeptide crosslinked tetrapeptide (A2pm->D-ala) & tetrapeptide corsslinked tetrapeptide (A2pm->D-ala)) (middle of chain) | extracellular space | 3.4.16.4 | WP_007046796.1 | -
UDCPDPex: Undecaprenyl-diphosphatase (periplasm) | H2O + Undecaprenyl diphosphate → H+ + Phosphate + Undecaprenyl phosphate | extracellular space | - | WP_007048401.1 | -
UDCPDP: Undecaprenyl-diphosphatase | H2O + Undecaprenyl diphosphate → H+ + Phosphate + Undecaprenyl phosphate | cytosol | - | WP_007048401.1 | -
UDCPGT: Undecaprenol-phosphate galactosephosphotransferase | 2 H+ + Undecaprenyl phosphate + UDPgalactose → UMP + Undecaprenyl diphosphate galactose | cytosol | - | - | -
GDPMNP: GDP-mannose phyrophosphatase | GDP-D-mannose + H2O → GMP + 2 H+ + D-Mannose 1-phosphate | cytosol | 3.6.1.21 | - | -
MAN1PT2: Mannose-1-phosphate guanylyltransferase (GDP) | GDP + H+ + D-Mannose 1-phosphate → GDP-D-mannose + Phosphate | cytosol | 2.7.7.22 | WP_007046297.1 | -